Nucleotide interconversion in Bifidobacterium longum longum BBMN68
Subsystem of AGORA 1.03 Bifidobacterium longum longum BBMN68, a genome-scale metabolic model of Bifidobacterium longum longum BBMN68. It holds 54 reactions and 23 genes.

1. 2,3-Cyclic UMP 3-nucleotidohydrolase (23PDE2)
   2,3-cyclic UMP(1-) + H2O => 3-UMP(2-) + H+  (cytosol)
   Genes: 890402.8.peg.68 or 890402.8.peg.67

2. 2,3-Cyclic CMP 3-nucleotidohydrolase (23PDE4)
   2,3-Cyclic CMP + H2O => 3-cmp + H+  (cytosol)
   Genes: 890402.8.peg.68 or 890402.8.peg.67

3. 2,3-Cyclic AMP 3-nucleotidohydrolase (23PDE7)
   2,3-Cyclic AMP + H2O => 3-AMP(2-) + H+  (cytosol)
   Genes: 890402.8.peg.68 or 890402.8.peg.67

4. 2,3-Cyclic GMP 3-nucleotidohydrolase (23PDE9)
   2,3-Cyclic GMP + H2O => 3-GMP + H+  (cytosol)
   Genes: 890402.8.peg.68 or 890402.8.peg.67

5. Adenylate Kinase (ADK1), EC 2.7.4.3
   AMP + ATP <=> 2 ADP  (cytosol)
   Genes: 890402.8.peg.1691

6. adenylate kinase (Inorganic triphosphate) (ADK2), EC 2.7.4.3
   AMP + triphosphate(5-) <=> ADP + Diphosphate  (cytosol)
   Genes: 890402.8.peg.1691

7. Adentylate Kinase (GTP) (ADK3), EC 2.7.4.10, 2.7.4.4
   AMP + GTP <=> ADP + GDP  (cytosol)
   Genes: 890402.8.peg.1691

8. Adenylate Cyclase (ADNCYC), EC 4.6.1.1
   ATP => 3,5-cyclic AMP(1-) + Diphosphate  (cytosol)
   Genes: 890402.8.peg.1357

9. ADPribose Diphosphatase (ADPRDP), EC 3.6.1.13
   ADPribose + H2O => AMP + 2 H+ + alpha-D-Ribose 5-phosphate  (cytosol)
   Genes: 890402.8.peg.761

10. Adenylosuccinate Synthase (ADSS), EC 6.3.4.4
   L-aspartate(1-) + GTP + IMP => N6-(1,2-Dicarboxyethyl)-AMP + GDP + 2 H+ + phosphate  (cytosol)
   Genes: 890402.8.peg.1318

11. 3, 5-Bisphosphate Nucleotidase (BPNT), EC 3.1.3.7, 3.1.3.97
   H2O + adenosine 3,5-bismonophosphate(4-) => AMP + phosphate  (cytosol)

12. CMP nucleosidase (CMPN), EC 3.2.2.10
   CMP + H2O => cytosine + alpha-D-Ribose 5-phosphate  (cytosol)

13. Deoxyguanylate Kinase (dGMP:ATP) (DGK1), EC 2.7.4.12, 2.7.4.13, 2.7.4.8
   ATP + dGMP <=> ADP + dGDP  (cytosol)
   Genes: 890402.8.peg.120

14. adenylate kinase (dGTP) (ADK9)
   AMP + dGTP <=> ADP + dGDP  (cytosol)
   Genes: 890402.8.peg.1691

15. Nucleoside-Diphosphate Kinase (ATP:dGDP) (NDPK5), EC 2.7.4.6
   ATP + dGDP <=> ADP + dGTP  (cytosol)

16. IMP Dehydrogenase (IMPD), EC 1.1.1.205
   H2O + IMP + NAD+ => H+ + NADH + Xanthosine 5-phosphate  (cytosol)
   Genes: 890402.8.peg.1812 or 890402.8.peg.379

17. GMP Synthase (GMPS2), EC 6.3.5.2
   ATP + L-glutamine + H2O + Xanthosine 5-phosphate => AMP + L-glutamate(1-) + GMP + 2 H+ + Diphosphate  (cytosol)
   Genes: 890402.8.peg.1097 or 890402.8.peg.732

18. Guanylate Kinase (GMP:ATP) (GK1), EC 2.7.4.8
   ATP + GMP <=> ADP + GDP  (cytosol)
   Genes: 890402.8.peg.120

19. guanylate kinase (GMPdATP) (GK2), EC 2.7.4.8
   dATP + GMP <=> dADP + GDP  (cytosol)
   Genes: 890402.8.peg.120

20. adenylate kinase (dATP) (ADK7)
   AMP + dATP <=> ADP + dADP  (cytosol)
   Genes: 890402.8.peg.1691

21. Nucleoside-Diphosphate Kinase (ATP:dADP) (NDPK8), EC 2.7.4.6
   ATP + dADP <=> ADP + dATP  (cytosol)

22. ATP:AMP Phosphotransferase Ec:2.7.4.11 (r0345)
   ATP + dAMP(2-) <=> ADP + dADP  (cytosol)
   Genes: 890402.8.peg.1691

23. 5-Nucleotidase (GMP) (NTD9), EC 3.1.3.5
   GMP + H2O => Guanosine + phosphate  (cytosol)
   Genes: 890402.8.peg.56 or 890402.8.peg.68 or 890402.8.peg.67

24. Guanosine ribohydrolase (GNNUC), EC 3.2.2.1, 3.2.2.8
   Guanosine + H2O => Guanine + D-ribose  (cytosol)
   Genes: 890402.8.peg.1105 or 890402.8.peg.152 or 890402.8.peg.1865

25. 5-Nucleotidase (XMP) (NTD10), EC 3.1.3.5
   H2O + Xanthosine 5-phosphate => phosphate + xanthosine  (cytosol)
   Genes: 890402.8.peg.56 or 890402.8.peg.68 or 890402.8.peg.67

26. Xanthosine hydrolase (XTSNH), EC 3.2.2.1
   H2O + xanthosine => D-ribose + Xanthine  (cytosol)
   Genes: 890402.8.peg.1105 or 890402.8.peg.152 or 890402.8.peg.1865

27. Inosine hydrolase (INSH), EC 3.2.2.1, 3.2.2.2, 3.2.2.8
   H2O + Inosine => Hypoxanthine + D-ribose  (cytosol)
   Genes: 890402.8.peg.1105 or 890402.8.peg.152 or 890402.8.peg.1865

28. Nucleoside-Diphosphate Kinase (ATP:UDP) (NDPK2), EC 2.7.4.6
   ATP + UDP <=> ADP + UTP  (cytosol)

29. CTP Synthase (NH3) (CTPS1), EC 6.3.4.2
   ATP + Ammonium + UTP => ADP + CTP + 2 H+ + phosphate  (cytosol)
   Genes: 890402.8.peg.631

30. adenylate kinase (CTP) (ADK5)
   AMP + CTP <=> ADP + CDP  (cytosol)
   Genes: 890402.8.peg.1691

31. Nucleoside-Diphosphate Kinase (ATP:CDP) (NDPK3), EC 2.7.4.6
   ATP + CDP <=> ADP + CTP  (cytosol)

32. ribonucleoside-triphosphate reductase (CTP) (RNTR3), EC 1.17.4.2
   CTP + Reduced thioredoxin => dCTP + H2O + Oxidized thioredoxin  (cytosol)
   Genes: 890402.8.peg.1844

33. adenylate kinase (dCTP) (ADK8)
   AMP + dCTP <=> ADP + dCDP  (cytosol)
   Genes: 890402.8.peg.1691

34. Nucleoside-Diphosphate Kinase (ATP:dCDP) (NDPK7), EC 2.7.4.6
   ATP + dCDP <=> ADP + dCTP  (cytosol)

35. Ribonucleoside-Diphosphate Reductase (CDP) (RNDR3), EC 1.17.4.1
   CDP + Reduced thioredoxin => dCDP + H2O + Oxidized thioredoxin  (cytosol)
   Genes: 890402.8.peg.1444 and 890402.8.peg.1443 and 890402.8.peg.1445

36. ribonucleoside-triphosphate reductase (UTP) (RNTR4), EC 1.17.4.2
   Reduced thioredoxin + UTP => dUTP + H2O + Oxidized thioredoxin  (cytosol)
   Genes: 890402.8.peg.1844

37. adenylate kinase (dUTP) (ADK11)
   AMP + dUTP <=> ADP + dUDP  (cytosol)
   Genes: 890402.8.peg.1691

38. Nucleoside-Diphosphate Kinase (ATP:dUDP) (NDPK6), EC 2.7.4.6
   ATP + dUDP <=> ADP + dUTP  (cytosol)

39. ATP:dUMP Phosphotransferase (URIDK3)
   ATP + dUMP <=> ADP + dUDP  (cytosol)
   Genes: 890402.8.peg.385

40. Uridine triphosphate:AMP phosphotransferase (UTPATPT)
   AMP + UTP <=> ADP + UDP  (cytosol)
   Genes: 890402.8.peg.1691

41. Nucleoside-Diphosphate Kinase (ATP:IDP) (NDPK9), EC 2.7.4.6
   ATP + IDP(3-) <=> ADP + ITP(3-)  (cytosol)

42. 5-Nucleotidase (dAMP) (NTD6), EC 3.1.3.5, 3.1.3.89
   dAMP(2-) + H2O => 2-deoxyadenosine + phosphate  (cytosol)
   Genes: 890402.8.peg.56 or 890402.8.peg.68 or 890402.8.peg.67

43. 5-Nucleotidase (AMP) (NTD7), EC 3.1.3.5
   AMP + H2O => Adenosine + phosphate  (cytosol)
   Genes: 890402.8.peg.56 or 890402.8.peg.68 or 890402.8.peg.67

44. 5-Nucleotidase (dGMP) (NTD8), EC 3.1.3.5, 3.1.3.89
   dGMP + H2O => Deoxyguanosine + phosphate  (cytosol)
   Genes: 890402.8.peg.56 or 890402.8.peg.68 or 890402.8.peg.67

45. Ribonucleoside-Diphosphate Reductase (ADP) (RNDR1), EC 1.17.4.1
   ADP + Reduced thioredoxin => dADP + H2O + Oxidized thioredoxin  (cytosol)
   Genes: 890402.8.peg.1444 and 890402.8.peg.1443 and 890402.8.peg.1445

46. Ribonucleoside-Diphosphate Reductase (GDP) (RNDR2), EC 1.17.4.1
   GDP + Reduced thioredoxin => dGDP + H2O + Oxidized thioredoxin  (cytosol)
   Genes: 890402.8.peg.1444 and 890402.8.peg.1443 and 890402.8.peg.1445

47. Ribonucleoside-Diphosphate Reductase (UDP) (RNDR4), EC 1.17.4.1
   Reduced thioredoxin + UDP => dUDP + H2O + Oxidized thioredoxin  (cytosol)
   Genes: 890402.8.peg.1444 and 890402.8.peg.1443 and 890402.8.peg.1445

48. ribonucleoside-triphosphate reductase (ATP) (RNTR1), EC 1.17.4.2
   ATP + Reduced thioredoxin => dATP + H2O + Oxidized thioredoxin  (cytosol)
   Genes: 890402.8.peg.1844

49. ribonucleoside-triphosphate reductase (GTP) (RNTR2), EC 1.17.4.2
   GTP + Reduced thioredoxin => dGTP + H2O + Oxidized thioredoxin  (cytosol)
   Genes: 890402.8.peg.1844

50. Thymidylate Synthase (TMDS), EC 2.1.1.45
   dUMP + 5,10-Methylenetetrahydrofolate => 7,8-Dihydrofolate + dTMP  (cytosol)
   Genes: 890402.8.peg.1753

51. DTMP Kinase (DTMPK), EC 2.7.4.12, 2.7.4.13, 2.7.4.9
   ATP + dTMP => ADP + dTDP  (cytosol)
   Genes: 890402.8.peg.1255

52. adenylate kinase (dTTP) (ADK10)
   AMP + dTTP <=> ADP + dTDP  (cytosol)
   Genes: 890402.8.peg.1691

53. Nucleoside-Diphosphate Kinase (ATP:dTDP) (NDPK4), EC 2.7.4.6
   ATP + dTDP <=> ADP + dTTP  (cytosol)

54. UMP Kinase (UMPK), EC 2.7.4.14, 2.7.4.22, 2.7.4.4
   ATP + UMP <=> ADP + UDP  (cytosol)
   Genes: 890402.8.peg.385

Genes: 890402.8.peg.68, 890402.8.peg.67, 890402.8.peg.1691, 890402.8.peg.1357, 890402.8.peg.761, 890402.8.peg.1318, 890402.8.peg.631, 890402.8.peg.120, 890402.8.peg.1255, 890402.8.peg.1097, 890402.8.peg.732, 890402.8.peg.1105, 890402.8.peg.152, 890402.8.peg.1865, 890402.8.peg.1812, 890402.8.peg.379, 890402.8.peg.56, 890402.8.peg.1444, 890402.8.peg.1443, 890402.8.peg.1445, 890402.8.peg.1844, 890402.8.peg.1753, 890402.8.peg.385